Pathway: Valine, leucine and isoleucine degradation - Variovorax sp. PAMC 28711
KEGG pathway vaa00280
Organism: Variovorax sp. PAMC 28711 (Prokaryotes > Bacteria > Betaproteobacteria > Variovorax)
Genes are placed on KEGG's reference pathway by orthology. The organism may not use every step.
Class: Metabolism > Amino acid metabolism

Leucine degradation, leucine => acetoacetate + acetyl-CoA (module M00036, partly present)
1) L-Leucine <=> 4-Methyl-2-oxopentanoate. L-Leucine + 2-Oxoglutarate <=> 4-Methyl-2-oxopentanoate + L-Glutamate (R01090, EC 2.6.1.42). Catalysed by branched-chain amino acid aminotransferase: AX767_09400.
2) 4-Methyl-2-oxopentanoate + Enzyme N6-(lipoyl)lysine => [Dihydrolipoyllysine-residue (2-methylpropanoyl)transferase] S-(3-methylbutanoyl)dihydrolipoyllysine. Reaction R07601 then R07602. No gene is listed for this step.
3) [Dihydrolipoyllysine-residue (2-methylpropanoyl)transferase] S-(3-methylbutanoyl)dihydrolipoyllysine => 3-Methylbutanoyl-CoA + Enzyme N6-(dihydrolipoyl)lysine. Reaction R04097. No gene is listed for this step.
4) Enzyme N6-(dihydrolipoyl)lysine => Enzyme N6-(lipoyl)lysine. Enzyme N6-(dihydrolipoyl)lysine + NAD+ <=> Enzyme N6-(lipoyl)lysine + NADH + H+ (R07618, EC 1.8.1.4). Catalysed by dihydrolipoyl dehydrogenase: AX767_00810, AX767_00865.
5) From the product of step 3: 3-Methylbutanoyl-CoA => 3-Methylcrotonyl-CoA. 3-Methylbutanoyl-CoA + FAD <=> 3-Methylcrotonyl-CoA + FADH2 (R04095, EC 1.3.8.4, 1.3.8.7). Catalysed by acyl-CoA dehydrogenase: AX767_04030, AX767_08050, AX767_17415, AX767_18960; isovaleryl-CoA dehydrogenase: AX767_13295.
6) 3-Methylcrotonyl-CoA => 3-Methylglutaconyl-CoA. ATP + 3-Methylcrotonyl-CoA + HCO3- <=> ADP + Orthophosphate + 3-Methylglutaconyl-CoA (R04138, EC 6.4.1.4). Catalysed by 3-methylcrotonyl-CoA carboxylase alpha subunit: AX767_13330; 3-methylcrotonyl-CoA carboxylase beta subunit: AX767_13310.
7) 3-Methylglutaconyl-CoA <=> (S)-3-Hydroxy-3-methylglutaryl-CoA. (S)-3-Hydroxy-3-methylglutaryl-CoA <=> 3-Methylglutaconyl-CoA + H2O (R02085, EC 4.2.1.18). Catalysed by methylglutaconyl-CoA hydratase: AX767_13320.
8) (S)-3-Hydroxy-3-methylglutaryl-CoA => Acetoacetate. (S)-3-Hydroxy-3-methylglutaryl-CoA <=> Acetyl-CoA + Acetoacetate (R01360, EC 4.1.3.4). Catalysed by hydroxymethylglutaryl-CoA lyase: AX767_12240, AX767_13345, AX767_16675, AX767_20560.

Propanoyl-CoA metabolism, propanoyl-CoA => succinyl-CoA (module M00741, partly present)
1) Propanoyl-CoA => (S)-Methylmalonyl-CoA. ATP + Propanoyl-CoA + HCO3- <=> ADP + Orthophosphate + (S)-Methylmalonyl-CoA (R01859, EC 6.4.1.3). Catalysed by propionyl-CoA carboxylase alpha subunit: AX767_01020; propionyl-CoA carboxylase beta subunit: AX767_01025.
2) (S)-Methylmalonyl-CoA <=> (R)-Methylmalonyl-CoA. Reaction R02765. No gene is listed for this step.
3) (R)-Methylmalonyl-CoA <=> Succinyl-CoA (R00833, EC 5.4.99.2). Catalysed by methylmalonyl-CoA mutase: AX767_01040.

Further reactions
* (S)-2-Methylbutanoyl-CoA => 2-Methylbut-2-enoyl-CoA. (S)-2-Methylbutanoyl-CoA + Acceptor <=> 2-Methylbut-2-enoyl-CoA + Reduced acceptor (R03172, EC 1.3.8.1, 1.3.8.7). Catalysed by butyryl-CoA dehydrogenase: AX767_13255; acyl-CoA dehydrogenase: AX767_04030, AX767_08050, AX767_17415, AX767_18960.
* 2-Methylbut-2-enoyl-CoA => (2S,3S)-3-Hydroxy-2-methylbutanoyl-CoA. (2S,3S)-3-Hydroxy-2-methylbutanoyl-CoA <=> 2-Methylbut-2-enoyl-CoA + H2O (R04204, EC 4.2.1.17). Catalysed by enoyl-CoA hydratase: AX767_13595.
* 2-Methylacetoacetyl-CoA => Propanoyl-CoA + Acetyl-CoA. Propanoyl-CoA + Acetyl-CoA <=> CoA + 2-Methylacetoacetyl-CoA (R00927, EC 2.3.1.16). Catalysed by acetyl-CoA acyltransferase: AX767_04035, AX767_07300, AX767_11980, AX767_20110.
* Acetyl-CoA <=> Acetoacetyl-CoA. 2 Acetyl-CoA <=> CoA + Acetoacetyl-CoA (R00238, EC 2.3.1.16, 2.3.1.9). Catalysed by acetyl-CoA C-acetyltransferase: AX767_04035, AX767_11980, AX767_20110, AX767_01115, AX767_13245, AX767_17060; acetyl-CoA acyltransferase: AX767_04035, AX767_07300, AX767_11980, AX767_20110.
* 2-Methylpropanoyl-CoA => 2-Methylprop-2-enoyl-CoA. 2-Methylpropanoyl-CoA + Acceptor <=> 2-Methylprop-2-enoyl-CoA + Reduced acceptor (R02661, EC 1.3.8.1, 1.3.8.7). Catalysed by butyryl-CoA dehydrogenase: AX767_13255; acyl-CoA dehydrogenase: AX767_04030, AX767_08050, AX767_17415, AX767_18960.
* 2-Methylprop-2-enoyl-CoA => (S)-3-Hydroxyisobutyryl-CoA. 2-Methylprop-2-enoyl-CoA + H2O <=> (S)-3-Hydroxyisobutyryl-CoA (R04224, EC 4.2.1.17). Catalysed by enoyl-CoA hydratase: AX767_13595.
* (S)-3-Hydroxyisobutyrate <=> (S)-Methylmalonate semialdehyde. (S)-3-Hydroxyisobutyrate + NAD+ <=> (S)-Methylmalonate semialdehyde + NADH + H+ (R05066, EC 1.1.1.31). Catalysed by 3-hydroxyisobutyrate dehydrogenase: AX767_17345.
* (S)-Methylmalonate semialdehyde => Methylmalonate. (S)-Methylmalonate semialdehyde + NAD+ + H2O <=> Methylmalonate + NADH + H+ (R03869, EC 1.2.1.3). Catalysed by aldehyde dehydrogenase (NAD+): AX767_20780.
* Methylmalonate => (R)-Methylmalonyl-CoA. Methylmalonate + CoA + ATP <=> (R)-Methylmalonyl-CoA + AMP + Diphosphate (R03383, EC 6.2.1.-). Catalysed by malonyl-CoA/methylmalonyl-CoA synthetase: AX767_18520.
* 3-Methylcrotonyl-CoA <=> 3-Hydroxyisovaleryl-CoA. 3-Hydroxyisovaleryl-CoA <=> 3-Methylcrotonyl-CoA + H2O (R04137, EC 4.2.1.17). Catalysed by enoyl-CoA hydratase: AX767_13595.
* Acetoacetate <=> Acetoacetyl-CoA. Succinyl-CoA + Acetoacetate <=> Succinate + Acetoacetyl-CoA (R00410, EC 2.8.3.5). Catalysed by 3-oxoacid CoA-transferase subunit A: AX767_17305; 3-oxoacid CoA-transferase subunit B: AX767_17310.
* Acetoacetate => Acetoacetyl-CoA. ATP + Acetoacetate + CoA <=> AMP + Diphosphate + Acetoacetyl-CoA (R01357, EC 6.2.1.16). Catalysed by acetoacetyl-CoA synthetase: AX767_10160.
* L-Valine <=> 3-Methyl-2-oxobutanoic acid. L-Valine + 2-Oxoglutarate <=> 3-Methyl-2-oxobutanoic acid + L-Glutamate (R01214, EC 2.6.1.42). Catalysed by branched-chain amino acid aminotransferase: AX767_09400.
* 2-Methyl-3-oxopropanoate => Propanoyl-CoA. 2-Methyl-3-oxopropanoate + CoA + NAD+ <=> Propanoyl-CoA + CO2 + NADH + H+ (R00922, EC 1.2.1.27). Catalysed by malonate-semialdehyde dehydrogenase (acetylating) / methylmalonate-semialdehyde dehydrogenase: AX767_09125, AX767_17330.
* L-Isoleucine <=> (S)-3-Methyl-2-oxopentanoic acid. L-Isoleucine + 2-Oxoglutarate <=> (S)-3-Methyl-2-oxopentanoic acid + L-Glutamate (R02199, EC 2.6.1.42). Catalysed by branched-chain amino acid aminotransferase: AX767_09400.
* L-3-Aminoisobutanoate <=> (S)-Methylmalonate semialdehyde. L-Alanine + (S)-Methylmalonate semialdehyde <=> Pyruvate + L-3-Aminoisobutanoate (R04187, EC 2.6.1.18). Catalysed by beta-alanine--pyruvate transaminase: AX767_08330.

Other genes on the map
* AX767_08515: oxidoreductase
